A KEGG organism pathway
Organism: Escherichia coli UMNK88 (ETEC, porcine) (Prokaryotes > Bacteria > Enterobacteria > Escherichia) (part 2 of 3)
Derived from the reference map by orthology, which does not show that the pathway is active here.

Reaction sequence 14
Step 3: 2-Dehydropantoate <=> (R)-Pantoate. (R)-Pantoate + NADP+ <=> 2-Dehydropantoate + NADPH + H+ (R02472, EC 1.1.1.169). Catalysed by 2-dehydropantoate 2-reductase: panE (UMNK88_475).
Step 4: New starting compound: L-Aspartate <=> beta-Alanine. L-Aspartate <=> beta-Alanine + CO2 (R00489, EC 4.1.1.11, 4.1.1.15). Catalysed by aspartate 1-decarboxylase: panD (UMNK88_130); glutamate decarboxylase: UMNK88_1898, UMNK88_4295.
Step 5: (R)-Pantoate + beta-Alanine <=> Pantothenate. ATP + (R)-Pantoate + beta-Alanine <=> AMP + Diphosphate + Pantothenate (R02473, EC 6.3.2.1). Catalysed by pantoate--beta-alanine ligase: panC (UMNK88_133).

Reaction sequence 15
Step 1: 3-Methyl-2-oxobutanoic acid + Acetyl-CoA <=> alpha-Isopropylmalate. alpha-Isopropylmalate + CoA <=> Acetyl-CoA + 3-Methyl-2-oxobutanoic acid + H2O (R01213, EC 2.3.3.13). Catalysed by 2-isopropylmalate synthase: leuA (UMNK88_73).
Step 2: alpha-Isopropylmalate <=> (2R,3S)-3-Isopropylmalate. alpha-Isopropylmalate <=> 2-Isopropylmaleate + H2O (R03968, EC 4.2.1.33). Catalysed by 3-isopropylmalate/(R)-2-methylmalate dehydratase large subunit: leuC (UMNK88_71); 3-isopropylmalate/(R)-2-methylmalate dehydratase small subunit: leuD (UMNK88_70). Then: (2R,3S)-3-Isopropylmalate <=> 2-Isopropylmaleate + H2O (R04001, EC 4.2.1.33). Catalysed by 3-isopropylmalate/(R)-2-methylmalate dehydratase large subunit: leuC; 3-isopropylmalate/(R)-2-methylmalate dehydratase small subunit: leuD.
Step 3: (2R,3S)-3-Isopropylmalate => 4-Methyl-2-oxopentanoate. (2R,3S)-3-Isopropylmalate + NAD+ <=> (2S)-2-Isopropyl-3-oxosuccinate + NADH + H+ (R04426, EC 1.1.1.85). Catalysed by 3-isopropylmalate dehydrogenase: leuB (UMNK88_72). Then: 4-Methyl-2-oxopentanoate + CO2 <=> (2S)-2-Isopropyl-3-oxosuccinate (R01652). Non-enzymatic.

Reaction sequence 16
Step 1: D-Glucose 1-phosphate <=> dTDP-glucose. dTTP + D-Glucose 1-phosphate <=> Diphosphate + dTDP-glucose (R02328, EC 2.7.7.24). Catalysed by glucose-1-phosphate thymidylyltransferase: rfbA (UMNK88_2584), rfbA (UMNK88_4598).
Step 2: dTDP-glucose <=> dTDP-4-oxo-6-deoxy-D-glucose. dTDP-glucose <=> dTDP-4-oxo-6-deoxy-D-glucose + H2O (R06513, EC 4.2.1.46). Catalysed by dTDP-glucose 4,6-dehydratase: rfbB (UMNK88_2586), rfbB (UMNK88_4597).
Step 3: dTDP-4-oxo-6-deoxy-D-glucose <=> dTDP-4-dehydro-beta-L-rhamnose (R06514, EC 5.1.3.13). Catalysed by dTDP-4-dehydrorhamnose 3,5-epimerase: rfbC (UMNK88_2583).
Step 4: dTDP-4-dehydro-beta-L-rhamnose <=> dTDP-L-rhamnose. dTDP-L-rhamnose + NADP+ <=> dTDP-4-dehydro-beta-L-rhamnose + NADPH + H+ (R02777, EC 1.1.1.133). Catalysed by dTDP-4-dehydrorhamnose reductase: rfbD (UMNK88_2585).

Reaction sequence 17
Step 1: Chorismate <=> Prephenate (R01715, EC 5.4.99.5). Catalysed by chorismate mutase / prephenate dehydratase: UMNK88_3252; chorismate mutase / prephenate dehydrogenase: tyrA (UMNK88_3253).
Step 2: Prephenate <=> Phenylpyruvate. Prephenate <=> Phenylpyruvate + H2O + CO2 (R01373, EC 4.2.1.51). Catalysed by chorismate mutase / prephenate dehydratase: UMNK88_3252.
Step 3: Phenylpyruvate <=> L-Phenylalanine. L-Phenylalanine + 2-Oxoglutarate <=> Phenylpyruvate + L-Glutamate (R00694, EC 2.6.1.1, 2.6.1.57, 2.6.1.9). Catalysed by aspartate aminotransferase: UMNK88_1081; histidinol-phosphate aminotransferase: hisC; aromatic-amino-acid transaminase: UMNK88_4910.

Reaction sequence 18
Step 1: L-Serine <=> O-Acetyl-L-serine. L-Serine + Acetyl-CoA <=> O-Acetyl-L-serine + CoA (R00586, EC 2.3.1.30). Catalysed by serine O-acetyltransferase: cysE (UMNK88_4394).
Step 2: O-Acetyl-L-serine + Hydrogen sulfide <=> L-Cysteine. O-Acetyl-L-serine + Hydrogen sulfide <=> L-Cysteine + Acetate (R00897, EC 2.5.1.47). Catalysed by cysteine synthase: cysK (UMNK88_3016).

Reaction sequence 19 (genes listed for only part of it)
Step 1: Dimethylallyl diphosphate + Isopentenyl diphosphate <=> Geranyl diphosphate. Dimethylallyl diphosphate + Isopentenyl diphosphate <=> Diphosphate + Geranyl diphosphate (R01658, EC 2.5.1.1). Catalysed by farnesyl diphosphate synthase: UMNK88_471.
Step 2: Geranyl diphosphate + Isopentenyl diphosphate <=> trans,trans-Farnesyl diphosphate. Geranyl diphosphate + Isopentenyl diphosphate <=> Diphosphate + trans,trans-Farnesyl diphosphate (R02003, EC 2.5.1.10). Catalysed by farnesyl diphosphate synthase: UMNK88_471.
Step 3: trans,trans-Farnesyl diphosphate + Isopentenyl diphosphate <=> Geranylgeranyl diphosphate. Reaction R02061. No gene is listed for this step.

Reaction sequence 20 (genes listed for only part of it)
Step 1: L-Aspartate <=> 4-Phospho-L-aspartate. Reaction R00480 (UMNK88_4876, UMNK88_1, UMNK88_4778), as in step 1 of reaction sequence 13.
Step 2: 4-Phospho-L-aspartate <=> L-Aspartate 4-semialdehyde. Reaction R02291 (asd), as in step 2 of reaction sequence 13.
Step 3: L-Aspartate 4-semialdehyde <=> (2S,4S)-4-Hydroxy-2,3,4,5-tetrahydrodipicolinate. L-Aspartate 4-semialdehyde + Pyruvate <=> (2S,4S)-4-Hydroxy-2,3,4,5-tetrahydrodipicolinate + H2O (R10147, EC 4.3.3.7). Catalysed by 4-hydroxy-tetrahydrodipicolinate synthase: dapA (UMNK88_3073).
Step 4: (2S,4S)-4-Hydroxy-2,3,4,5-tetrahydrodipicolinate <=> 2,3,4,5-Tetrahydrodipicolinate. 2,3,4,5-Tetrahydrodipicolinate + NAD+ + H2O <=> (2S,4S)-4-Hydroxy-2,3,4,5-tetrahydrodipicolinate + NADH + H+ (R04198, EC 1.17.1.8). Catalysed by 4-hydroxy-tetrahydrodipicolinate reductase: dapB (UMNK88_29). Alternatively: 2,3,4,5-Tetrahydrodipicolinate + NADP+ + H2O <=> (2S,4S)-4-Hydroxy-2,3,4,5-tetrahydrodipicolinate + NADPH + H+ (R04199, EC 1.17.1.8). Catalysed by 4-hydroxy-tetrahydrodipicolinate reductase: dapB.
Step 5: 2,3,4,5-Tetrahydrodipicolinate <=> LL-2,6-Diaminoheptanedioate. Reaction R07613. No gene is listed for this step.
Step 6: LL-2,6-Diaminoheptanedioate <=> meso-2,6-Diaminoheptanedioate (R02735, EC 5.1.1.7). Catalysed by diaminopimelate epimerase: dapF (UMNK88_4621).
Step 7: meso-2,6-Diaminoheptanedioate <=> L-Lysine. meso-2,6-Diaminoheptanedioate <=> L-Lysine + CO2 (R00451, EC 4.1.1.20). Catalysed by diaminopimelate decarboxylase: lysA (UMNK88_3523).

Reaction sequence 21 (genes listed for only part of it)
Step 1: Ammonia <=> L-Glutamine. ATP + L-Glutamate + Ammonia <=> ADP + Orthophosphate + L-Glutamine (R00253, EC 6.3.1.2). Catalysed by glutamine synthetase: glnA (UMNK88_4703).
Step 2: L-Glutamine <=> Carbamoyl phosphate. 2 ATP + L-Glutamine + HCO3- + H2O <=> 2 ADP + Orthophosphate + L-Glutamate + Carbamoyl phosphate (R00575, EC 6.3.5.5). Catalysed by carbamoyl-phosphate synthase large subunit: carB (UMNK88_32); carbamoyl-phosphate synthase small subunit: carA (UMNK88_31).
Step 3: Carbamoyl phosphate <=> L-Citrulline. Carbamoyl phosphate + L-Ornithine <=> Orthophosphate + L-Citrulline (R01398, EC 2.1.3.3). Catalysed by ornithine carbamoyltransferase: argF (UMNK88_5199).
Step 4: L-Citrulline <=> N-(L-Arginino)succinate. ATP + L-Citrulline + L-Aspartate <=> AMP + Diphosphate + N-(L-Arginino)succinate (R01954, EC 6.3.4.5). Catalysed by argininosuccinate synthase: argG (UMNK88_3933).
Step 5: N-(L-Arginino)succinate <=> L-Arginine. N-(L-Arginino)succinate <=> Fumarate + L-Arginine (R01086, EC 4.3.2.1). Catalysed by argininosuccinate lyase: argH (UMNK88_4798).
Step 6: L-Arginine <=> CO2 + Ammonia. Reaction R13308. No gene is listed for this step.

Reaction sequence 22 (genes listed for only part of it)
Step 1: D-Glucose 1-phosphate <=> ADP-glucose. ATP + D-Glucose 1-phosphate <=> Diphosphate + ADP-glucose (R00948, EC 2.7.7.27). Catalysed by glucose-1-phosphate adenylyltransferase: glgC (UMNK88_4200).
Step 2: ADP-glucose <=> Amylose. ADP-glucose + Amylose <=> ADP + Amylose (R02421, EC 2.4.1.21). Catalysed by starch synthase: glgA (UMNK88_4199).
Step 3: Amylose <=> Starch (R02110, EC 2.4.1.18). Catalysed by 1,4-alpha-glucan branching enzyme: glgB (UMNK88_4202).
Step 4: Starch <=> Maltodextrin. Reaction R11261. No gene is listed for this step.
Step 5: Maltodextrin <=> 1-alpha-D-[(1->4)-alpha-D-Glucosyl](n-1)-alpha-D-glucopyranoside. Reaction R01824. No gene is listed for this step.
Step 6: 1-alpha-D-[(1->4)-alpha-D-Glucosyl](n-1)-alpha-D-glucopyranoside <=> alpha,alpha-Trehalose. Reaction R11256. No gene is listed for this step.

Further reactions
* 3-Oxo-OPC8-CoA <=> OPC6-CoA. OPC6-CoA + Acetyl-CoA <=> CoA + 3-Oxo-OPC8-CoA (R07891, EC 2.3.1.16). Catalysed by acetyl-CoA acyltransferase: fadI (UMNK88_2894), fadA (UMNK88_4673).
* 3-Oxo-OPC6-CoA <=> OPC4-CoA. OPC4-CoA + Acetyl-CoA <=> CoA + 3-Oxo-OPC6-CoA (R07895, EC 2.3.1.16). Catalysed by acetyl-CoA acyltransferase: fadI, fadA.
* 3-Oxo-OPC4-CoA <=> (+)-7-Isojasmonic acid CoA. (+)-7-Isojasmonic acid CoA + Acetyl-CoA <=> CoA + 3-Oxo-OPC4-CoA (R07899, EC 2.3.1.16). Catalysed by acetyl-CoA acyltransferase: fadI, fadA.
* Acetyl-CoA <=> Acetoacetyl-CoA. 2 Acetyl-CoA <=> CoA + Acetoacetyl-CoA (R00238, EC 2.3.1.16, 2.3.1.9). Catalysed by acetyl-CoA C-acetyltransferase: UMNK88_2773, UMNK88_3529; acetyl-CoA acyltransferase: fadI, fadA.
* trans-Anhydromevalonate 5-phosphate <=> Isopentenyl phosphate. trans-Anhydromevalonate 5-phosphate <=> Isopentenyl phosphate + CO2 (R12895, EC 4.1.1.126). Catalysed by flavin prenyltransferase: UMNK88_2862.
* 2-Phosphoglycolate <=> Glycolate. 2-Phosphoglycolate + H2O <=> Glycolate + Orthophosphate (R01334, EC 3.1.3.18). Catalysed by phosphoglycolate phosphatase: UMNK88_4151.
* Glycolate + Oxygen <=> Glyoxylate + Hydrogen peroxide (R00475, EC 1.1.3.15). Catalysed by glycolate dehydrogenase FAD-linked subunit: glcD (UMNK88_3729); glycolate dehydrogenase FAD-binding subunit: UMNK88_3728; glycolate dehydrogenase iron-sulfur subunit: UMNK88_3727.
* Hydrogen peroxide <=> Oxygen. 2 Hydrogen peroxide <=> Oxygen + 2 H2O (R00009, EC 1.11.1.6). Catalysed by catalase: katE (UMNK88_2196).
* Glycine <=> L-Serine. 5,10-Methylenetetrahydrofolate + Glycine + H2O <=> Tetrahydrofolate + L-Serine (R00945, EC 2.1.2.1). Catalysed by glycine hydroxymethyltransferase: UMNK88_3204.
* Hydroxypyruvate <=> D-Glycerate. D-Glycerate + NAD+ <=> Hydroxypyruvate + NADH + H+ (R01388, EC 1.1.1.81). Catalysed by glyoxylate/hydroxypyruvate/2-ketogluconate reductase: UMNK88_4336; glyoxylate/hydroxypyruvate reductase: UMNK88_1296.
* Hydroxypyruvate <=> D-Glycerate. D-Glycerate + NADP+ <=> Hydroxypyruvate + NADPH + H+ (R01392, EC 1.1.1.79, 1.1.1.81). Catalysed by glyoxylate/hydroxypyruvate/2-ketogluconate reductase: UMNK88_4336; glyoxylate/hydroxypyruvate reductase: UMNK88_1296.
* Glycine <=> Ammonia. Glycine + Tetrahydrofolate + NAD+ <=> 5,10-Methylenetetrahydrofolate + Ammonia + CO2 + NADH + H+ (R01221, EC 1.4.1.27). Catalysed by glycine cleavage system P protein (glycine dehydrogenase): gcvP (UMNK88_3597); dihydrolipoyl dehydrogenase: lpdA (UMNK88_114); glycine cleavage system T protein (aminomethyltransferase): gcvT (UMNK88_3599); glycine cleavage system H protein: gcvH (UMNK88_3598).
* D-Fructose 6-phosphate <=> D-Mannose 6-phosphate. D-Mannose 6-phosphate <=> D-Fructose 6-phosphate (R00772, EC 5.3.1.8). Catalysed by mannose-6-phosphate isomerase: manA (UMNK88_2072).
* D-Mannose 6-phosphate <=> D-Mannose 1-phosphate (R01818, EC 5.4.2.8). Catalysed by phosphomannomutase: UMNK88_2593.
* D-Mannose 1-phosphate <=> GDP-mannose. GTP + D-Mannose 1-phosphate <=> Diphosphate + GDP-mannose (R00885, EC 2.7.7.13). Catalysed by mannose-1-phosphate guanylyltransferase: UMNK88_2594.
* Anthraniloyl-CoA <=> 2-Methylquinolin-4-ol. Anthraniloyl-CoA + 2 Malonyl-CoA <=> 2-Methylquinolin-4-ol + 3 CO2 + 3 CoA (R12049, EC 2.3.1.-). Catalysed by acyl carrier protein: acpP (UMNK88_1364), UMNK88_3734.
* Indoleglycerol phosphate <=> Indole. Indoleglycerol phosphate <=> Indole + D-Glyceraldehyde 3-phosphate (R02340, EC 4.2.1.20). Catalysed by tryptophan synthase alpha chain: trpA; tryptophan synthase beta chain: trpB.
* L-Methionine <=> S-Adenosyl-L-methionine. Orthophosphate + Diphosphate + S-Adenosyl-L-methionine <=> ATP + L-Methionine + H2O (R00177, EC 2.5.1.6). Catalysed by S-adenosylmethionine synthetase: metK (UMNK88_3638).
* Prephenate <=> L-Arogenate. Oxaloacetate + L-Arogenate <=> L-Aspartate + Prephenate (R01731, EC 2.6.1.57). Catalysed by aromatic-amino-acid transaminase: UMNK88_4910.
* L-Arogenate <=> L-Phenylalanine. L-Arogenate <=> L-Phenylalanine + H2O + CO2 (R00691, EC 4.2.1.51). Catalysed by chorismate mutase / prephenate dehydratase: UMNK88_3252.
* L-Lysine <=> Cadaverine. L-Lysine <=> Cadaverine + CO2 (R00462, EC 4.1.1.18). Catalysed by lysine decarboxylase: UMNK88_191, UMNK88_4998.
* L-Glutamate + L-Cysteine => gamma-L-Glutamyl-L-cysteine. ATP + L-Glutamate + L-Cysteine <=> ADP + Orthophosphate + gamma-L-Glutamyl-L-cysteine (R00894, EC 6.3.2.2). Catalysed by glutamate---cysteine ligase: gshA (UMNK88_3358).
* trans,trans-Farnesyl diphosphate <=> di-trans,poly-cis-Undecaprenyl diphosphate. trans,trans-Farnesyl diphosphate + 8 Isopentenyl diphosphate <=> di-trans,poly-cis-Undecaprenyl diphosphate + 8 Diphosphate (R06447, EC 2.5.1.31). Catalysed by undecaprenyl diphosphate synthase: yaeS (UMNK88_178).
* trans,trans-Farnesyl diphosphate <=> all-trans-Octaprenyl diphosphate. trans,trans-Farnesyl diphosphate + 5 Isopentenyl diphosphate <=> all-trans-Octaprenyl diphosphate + 5 Diphosphate (R09248, EC 2.5.1.90). Catalysed by octaprenyl-diphosphate synthase: UMNK88_3949.
* Acyl-carrier protein + Malonyl-CoA <=> Malonyl-[acyl-carrier protein]. Malonyl-CoA + Acyl-carrier protein <=> CoA + Malonyl-[acyl-carrier protein] (R01626, EC 2.3.1.39). Catalysed by [acyl-carrier-protein] S-malonyltransferase: fabD (UMNK88_1362).
* Acetyl-CoA <=> Malonyl-CoA. ATP + Acetyl-CoA + HCO3- <=> ADP + Orthophosphate + Malonyl-CoA (R00742, EC 6.4.1.2). Catalysed by acetyl-CoA carboxylase, biotin carboxylase subunit: accC (UMNK88_4016); acetyl-CoA carboxylase carboxyl transferase subunit alpha: accA (UMNK88_190); acetyl-CoA carboxylase carboxyl transferase subunit beta: accD (UMNK88_2867); acetyl-CoA carboxylase biotin carboxyl carrier protein: accB (UMNK88_4015).
* Acetate <=> Acetyl-CoA. ATP + Acetate + CoA <=> AMP + Diphosphate + Acetyl-CoA (R00235, EC 6.2.1.1). Catalysed by acetyl-CoA synthetase: acsA (UMNK88_4930).
* Propanoyl-CoA + Acetyl-CoA <=> 2-Methylacetoacetyl-CoA. Propanoyl-CoA + Acetyl-CoA <=> CoA + 2-Methylacetoacetyl-CoA (R00927, EC 2.3.1.16). Catalysed by acetyl-CoA acyltransferase: fadI, fadA.
* cis-beta-D-Glucosyl-2-hydroxycinnamate <=> cis-2-Hydroxycinnamate. cis-beta-D-Glucosyl-2-hydroxycinnamate + H2O <=> cis-2-Hydroxycinnamate + D-Glucose (R04998, EC 3.2.1.21). Catalysed by beta-glucosidase: UMNK88_2675.
* Acetaldehyde <=> Acetate. Acetaldehyde + NADP+ + H2O <=> Acetate + NADPH + H+ (R00711, EC 1.2.1.-). Catalysed by aldehyde dehydrogenase: UMNK88_4374.
* Malonyl-CoA <=> Dodecanoyl-[acyl-carrier protein]. Malonyl-CoA + Acetyl-CoA <=> Dodecanoyl-[acyl-carrier protein] (R11671). Catalysed by 3-oxoacyl-[acyl-carrier protein] reductase: fabG (UMNK88_1363); enoyl-[acyl-carrier protein] reductase I: UMNK88_1621; [acyl-carrier-protein] S-malonyltransferase: fabD.
* L-Aspartate <=> Oxaloacetate. L-Aspartate + 2-Oxoglutarate <=> Oxaloacetate + L-Glutamate (R00355, EC 2.6.1.1). Catalysed by aspartate aminotransferase: UMNK88_1081.
* Oxaloacetate <=> Phosphoenolpyruvate. ATP + Oxaloacetate <=> ADP + Phosphoenolpyruvate + CO2 (R00341, EC 4.1.1.49). Catalysed by phosphoenolpyruvate carboxykinase (ATP): pckA (UMNK88_4170).
* Phosphoenolpyruvate + Glycerone <=> Pyruvate + Glycerone phosphate (R01012, EC 2.7.1.121). Catalysed by phosphoenolpyruvate---glycerone phosphotransferase subunit DhaK: dhaK (UMNK88_1515).
* Pyruvate <=> Phosphoenolpyruvate. ATP + Pyruvate + H2O <=> AMP + Phosphoenolpyruvate + Orthophosphate (R00199, EC 2.7.9.2). Catalysed by pyruvate, water dikinase: ppsA (UMNK88_2165).
* Pyruvate <=> Phosphoenolpyruvate. ATP + Pyruvate <=> ADP + Phosphoenolpyruvate (R00200, EC 2.7.1.40). Catalysed by pyruvate kinase: pyk (UMNK88_2139), pyk (UMNK88_2326).
* Pyruvate <=> Acetyl-CoA. Pyruvate + CoA + NAD+ <=> Acetyl-CoA + CO2 + NADH + H+ (R00209, EC 1.2.1.104). Catalysed by pyruvate dehydrogenase E1 component: aceE (UMNK88_112); dihydrolipoyl dehydrogenase: lpdA; pyruvate dehydrogenase E2 component (dihydrolipoyllysine-residue acetyltransferase): aceF (UMNK88_113).
* Pyruvate <=> Acetyl-CoA. 2 Reduced ferredoxin + Acetyl-CoA + CO2 + 2 H+ <=> 2 Oxidized ferredoxin + Pyruvate + CoA (R01196, EC 1.2.7.1). Catalysed by pyruvate-ferredoxin/flavodoxin oxidoreductase: nifJ (UMNK88_1783).
* 4-Coumarate <=> 4-Hydroxystyrene. 4-Coumarate <=> 4-Hydroxystyrene + CO2 (R02952, EC 4.1.1.102). Catalysed by flavin prenyltransferase: UMNK88_2862.
* Sinapyl alcohol <=> Syringyl lignin (R03919, EC 1.11.1.21). Catalysed by catalase-peroxidase: katG (UMNK88_4781).
* Dopamine <=> 3,4-Dihydroxyphenylacetaldehyde. Dopamine + H2O + Oxygen <=> 3,4-Dihydroxyphenylacetaldehyde + Ammonia + Hydrogen peroxide (R04300, EC 1.4.3.21). Catalysed by primary-amine oxidase: UMNK88_1793.
* L-Tyrosine <=> 3-(4-Hydroxyphenyl)pyruvate. L-Tyrosine + 2-Oxoglutarate <=> 3-(4-Hydroxyphenyl)pyruvate + L-Glutamate (R00734, EC 2.6.1.1, 2.6.1.57, 2.6.1.9). Catalysed by aspartate aminotransferase: UMNK88_1081; histidinol-phosphate aminotransferase: hisC; aromatic-amino-acid transaminase: UMNK88_4910.
* Coniferyl alcohol <=> Guaiacyl lignin (R02596, EC 1.11.1.21). Catalysed by catalase-peroxidase: katG.
* 4-Coumaryl alcohol <=> p-Hydroxyphenyl lignin (R04007, EC 1.11.1.21). Catalysed by catalase-peroxidase: katG.
* Dimethylallyl diphosphate <=> tRNA containing 6-isopentenyladenosine. Dimethylallyl diphosphate + tRNA adenine <=> Diphosphate + tRNA containing 6-isopentenyladenosine (R01122, EC 2.5.1.75). Catalysed by tRNA dimethylallyltransferase: miaA (UMNK88_5110).
* Dimethylallyl diphosphate <=> 1-Hydroxy-2-methyl-2-butenyl 4-diphosphate. Dimethylallyl diphosphate + 2 Oxidized ferredoxin + H2O <=> 1-Hydroxy-2-methyl-2-butenyl 4-diphosphate + 2 Reduced ferredoxin + 2 H+ (R08210, EC 1.17.7.4). Catalysed by 4-hydroxy-3-methylbut-2-en-1-yl diphosphate reductase: ispH.
* Menaquinone <=> Menaquinol. Menaquinone + H+ + NADH <=> Menaquinol + NAD+ (R02964, EC 1.6.5.2). Catalysed by NAD(P)H dehydrogenase (quinone): wrbA (UMNK88_1159); NAD(P)H dehydrogenase (quinone): UMNK88_5158.
* Isochorismate <=> (2S,3S)-2,3-Dihydro-2,3-dihydroxybenzoate. Isochorismate + H2O <=> (2S,3S)-2,3-Dihydro-2,3-dihydroxybenzoate + Pyruvate (R03037, EC 3.3.2.1). Catalysed by bifunctional isochorismate lyase / aryl carrier protein: entB (UMNK88_628).
* (2S,3S)-2,3-Dihydro-2,3-dihydroxybenzoate <=> 2,3-Dihydroxybenzoate. (2S,3S)-2,3-Dihydro-2,3-dihydroxybenzoate + NAD+ <=> 2,3-Dihydroxybenzoate + NADH + H+ (R01505, EC 1.3.1.28). Catalysed by 2,3-dihydro-2,3-dihydroxybenzoate dehydrogenase: entA (UMNK88_629).
* 2,3-Dihydroxybenzoate <=> Enterochelin. 6 ATP + 3 2,3-Dihydroxybenzoate + 3 L-Serine <=> Enterochelin + 6 AMP + 6 Diphosphate (R07644, EC 6.3.2.14). Catalysed by bifunctional isochorismate lyase / aryl carrier protein: entB; enterobactin synthetase component D / holo-[acyl-carrier protein] synthase: entD (UMNK88_613); 2,3-dihydroxybenzoate---[aryl-carrier protein] ligase: entE (UMNK88_627); L-serine---[L-seryl-carrier protein] ligase: entF (UMNK88_619).
* Phylloquinol <=> Phylloquinone. Phylloquinone + NADH + H+ <=> Phylloquinol + NAD+ (R03816, EC 1.6.5.2). Catalysed by NAD(P)H dehydrogenase (quinone): wrbA; NAD(P)H dehydrogenase (quinone): UMNK88_5158.
* Diacetyl <=> (S)-Acetoin. Diacetyl + NADH + H+ <=> (S)-Acetoin + NAD+ (R09078, EC 1.1.1.304). Catalysed by meso-butanediol dehydrogenase / (S,S)-butanediol dehydrogenase / diacetyl reductase: UMNK88_pK8827.
* L-Valine <=> 3-Methyl-2-oxobutanoic acid. L-Valine + Pyruvate <=> 3-Methyl-2-oxobutanoic acid + L-Alanine (R01215, EC 2.6.1.66). Catalysed by valine--pyruvate aminotransferase: UMNK88_4357; alanine-synthesizing transaminase: UMNK88_2840.
* 2-Oxoglutarate <=> Succinyl-CoA. 2-Oxoglutarate + CoA + NAD+ <=> Succinyl-CoA + CO2 + NADH + H+ (R08549, EC 1.2.1.105). Catalysed by 2-oxoglutarate dehydrogenase E1 component: sucA (UMNK88_762); dihydrolipoyl dehydrogenase: lpdA; 2-oxoglutarate dehydrogenase E2 component (dihydrolipoamide succinyltransferase): sucB (UMNK88_763).
* L-Glutamate <=> 2-Oxoglutarate. 2 L-Glutamate + NADP+ <=> L-Glutamine + 2-Oxoglutarate + NADPH + H+ (R00114, EC 1.4.1.13). Catalysed by glutamate synthase (NADPH) large chain: UMNK88_3974; glutamate synthase (NADPH) small chain: UMNK88_3975.
* L-Glutamate <=> L-Glutamyl 5-phosphate. ATP + L-Glutamate <=> ADP + L-Glutamyl 5-phosphate (R00239, EC 2.7.2.11). Catalysed by glutamate 5-kinase: proB (UMNK88_276).
* L-Glutamate <=> N-Acetyl-L-glutamate. Acetyl-CoA + L-Glutamate <=> CoA + N-Acetyl-L-glutamate (R00259, EC 2.3.1.1). Catalysed by amino-acid N-acetyltransferase: argA (UMNK88_3502).
* N-Acetyl-L-glutamate <=> N-Acetyl-L-glutamate 5-phosphate. ATP + N-Acetyl-L-glutamate <=> ADP + N-Acetyl-L-glutamate 5-phosphate (R02649, EC 2.7.2.8). Catalysed by acetylglutamate kinase: argB (UMNK88_4797).
* Uroporphyrinogen I <=> Coproporphyrinogen I. Uroporphyrinogen I <=> Coproporphyrinogen I + 4 CO2 (R04972, EC 4.1.1.37). Catalysed by uroporphyrinogen decarboxylase: hemE.
* Heme <=> Heme O. Heme + H2O + trans,trans-Farnesyl diphosphate <=> Heme O + Diphosphate (R07411, EC 2.5.1.141). Catalysed by heme o synthase: cyoE (UMNK88_478).
* 3-Phospho-D-glycerate <=> 3-Phospho-D-glyceroyl phosphate. ATP + 3-Phospho-D-glycerate <=> ADP + 3-Phospho-D-glyceroyl phosphate (R01512, EC 2.7.2.3). Catalysed by phosphoglycerate kinase: UMNK88_3622.
* 3-Phospho-D-glycerate <=> 3-Phosphonooxypyruvate. 3-Phospho-D-glycerate + NAD+ <=> 3-Phosphonooxypyruvate + NADH + H+ (R01513, EC 1.1.1.95). Catalysed by D-3-phosphoglycerate dehydrogenase / 2-oxoglutarate reductase: UMNK88_3607.
* L-Serine <=> Pyruvate. L-Serine <=> Pyruvate + Ammonia (R00220, EC 4.3.1.17, 4.3.1.19). Catalysed by L-serine dehydratase: sdaA (UMNK88_2284), sdaA (UMNK88_3482), UMNK88_3867; threonine dehydratase: UMNK88_3872, ilvA (UMNK88_4582).
* L-Serine <=> O-Phospho-L-serine. O-Phospho-L-serine + H2O <=> L-Serine + Orthophosphate (R00582, EC 3.1.3.3). Catalysed by phosphoserine phosphatase: serB (UMNK88_5307).
* O-Phospho-L-serine <=> 3-Phosphonooxypyruvate. O-Phospho-L-serine + 2-Oxoglutarate <=> 3-Phosphonooxypyruvate + L-Glutamate (R04173, EC 2.6.1.52). Catalysed by phosphoserine aminotransferase: serC (UMNK88_1059).
* L-Cystathionine <=> L-Homocysteine. L-Cystathionine + H2O <=> L-Homocysteine + Ammonia + Pyruvate (R01286, EC 4.4.1.13). Catalysed by cysteine-S-conjugate beta-lyase: metC (UMNK88_3762); cysteine-S-conjugate beta-lyase: UMNK88_2081.
* L-Homocysteine <=> L-Methionine. 5-Methyltetrahydrofolate + L-Homocysteine <=> Tetrahydrofolate + L-Methionine (R00946, EC 2.1.1.13). Catalysed by 5-methyltetrahydrofolate--homocysteine methyltransferase: metH (UMNK88_4864).
* 2-(2'-Methylthio)ethylmalic acid <=> 3-(2'-Methylthio)ethylmalic acid (R08620, EC 4.2.1.170). Catalysed by 3-isopropylmalate/(R)-2-methylmalate dehydratase large subunit: leuC.
* 2-Oxo-5-methylthiopentanoic acid <=> Homomethionine. 2-Oxo-5-methylthiopentanoic acid + L-Amino acid <=> Homomethionine + 2-Oxo acid (R08622, EC 2.6.1.-). Catalysed by branched-chain amino acid aminotransferase: ilvE.
* L-Homocysteine <=> L-Methionine. 5-Methyltetrahydropteroyltri-L-glutamate + L-Homocysteine <=> Tetrahydropteroyltri-L-glutamate + L-Methionine (R04405, EC 2.1.1.14). Catalysed by 5-methyltetrahydropteroyltriglutamate--homocysteine methyltransferase: metE (UMNK88_4641).
* D-Glycerate <=> 2-Phospho-D-glycerate. D-Glycerate + ATP <=> 2-Phospho-D-glycerate + ADP (R08572, EC 2.7.1.165). Catalysed by glycerate 2-kinase: UMNK88_3880, UMNK88_564.
* 2-Phospho-D-glycerate <=> Phosphoenolpyruvate. 2-Phospho-D-glycerate <=> Phosphoenolpyruvate + H2O (R00658, EC 4.2.1.11). Catalysed by enolase 1/2/3: eno (UMNK88_3462).
* 2-Phospho-D-glycerate <=> 3-Phospho-D-glycerate (R01518, EC 5.4.2.11, 5.4.2.12). Catalysed by 2,3-bisphosphoglycerate-dependent phosphoglycerate mutase: UMNK88_793; 2,3-bisphosphoglycerate-independent phosphoglycerate mutase: gpmI (UMNK88_4399); 2,3-bisphosphoglycerate-dependent phosphoglycerate mutase: UMNK88_5315.
* Ammonia <=> Carbamoyl phosphate. ATP + Ammonia + HCO3- <=> ADP + Carbamoyl phosphate + H2O (R00150, EC 2.7.2.2). Catalysed by carbamate kinase: arcC (UMNK88_3566), UMNK88_370, UMNK88_4645, arcC (UMNK88_571).
* Ammonia <=> L-Glutamine. L-Glutamine + H2O <=> L-Glutamate + Ammonia (R00256, EC 3.5.1.2, 6.3.5.5). Catalysed by glutaminase: UMNK88_1944, UMNK88_538; carbamoyl-phosphate synthase large subunit: carB; carbamoyl-phosphate synthase small subunit: carA.
* L-Proline <=> (S)-1-Pyrroline-5-carboxylate. L-Proline + NAD+ <=> (S)-1-Pyrroline-5-carboxylate + NADH + H+ (R01248, EC 1.5.1.2). Catalysed by pyrroline-5-carboxylate reductase: proC (UMNK88_435).
* L-Proline <=> (S)-1-Pyrroline-5-carboxylate. L-Proline + NADP+ <=> (S)-1-Pyrroline-5-carboxylate + NADPH + H+ (R01251, EC 1.5.1.2). Catalysed by pyrroline-5-carboxylate reductase: proC.
* L-Proline <=> (S)-1-Pyrroline-5-carboxylate. L-Proline + Quinone <=> (S)-1-Pyrroline-5-carboxylate + Hydroquinone (R01253, EC 1.5.5.2). Catalysed by RHH-type transcriptional regulator, proline utilization regulon repressor / proline dehydrogenase / delta 1-pyrroline-5-carboxylate dehydrogenase: UMNK88_1169.
* ATP + Glycerol <=> ADP + sn-Glycerol 3-phosphate (R00847, EC 2.7.1.30). Catalysed by glycerol kinase: glpK (UMNK88_4763).
* Links Glycerol and Glycerone. Glycerol + NAD+ <=> Glycerone + NADH + H+ (R01034, EC 1.1.1.6). Catalysed by glycerol dehydrogenase: UMNK88_4784.
* Phosphatidate <=> CDP-diacylglycerol. CDP-diacylglycerol + H2O <=> CMP + Phosphatidate (R01797, EC 3.6.1.26). Catalysed by CDP-diacylglycerol pyrophosphatase: cdh (UMNK88_4755).
* CDP-diacylglycerol <=> Phosphatidylserine. CDP-diacylglycerol + L-Serine <=> CMP + Phosphatidylserine (R01800, EC 2.7.8.8). Catalysed by CDP-diacylglycerol---serine O-phosphatidyltransferase: UMNK88_3238.
* Phosphatidylserine <=> Phosphatidylethanolamine. Phosphatidylserine <=> Phosphatidylethanolamine + CO2 (R02055, EC 4.1.1.65). Catalysed by phosphatidylserine decarboxylase: psd (UMNK88_5098).
* Phosphatidate <=> CDP-diacylglycerol. CTP + Phosphatidate <=> Diphosphate + CDP-diacylglycerol (R01799, EC 2.7.7.41). Catalysed by phosphatidate cytidylyltransferase: UMNK88_180.
* Phosphatidate <=> 1-Acyl-sn-glycerol 3-phosphate. Phosphatidate + CoA <=> 1-Acyl-sn-glycerol 3-phosphate + Acyl-CoA (R02241, EC 2.3.1.51). Catalysed by 1-acyl-sn-glycerol-3-phosphate acyltransferase: UMNK88_3773.
* 1,2-Diacyl-sn-glycerol <=> Phosphatidate. ATP + 1,2-Diacyl-sn-glycerol <=> ADP + Phosphatidate (R02240, EC 2.7.1.107). Catalysed by diacylglycerol kinase (ATP): UMNK88_1195, UMNK88_4898.
* Phosphatidylcholine <=> (9Z,12Z,15Z)-Octadecatrienoic acid. Phosphatidylcholine + H2O <=> 1-Acyl-sn-glycero-3-phosphocholine + (9Z,12Z,15Z)-Octadecatrienoic acid (R07859, EC 3.1.1.4). Catalysed by phospholipase A1/A2: UMNK88_4634.
* Phosphatidylcholine <=> (9Z,12Z,15Z)-Octadecatrienoic acid. Phosphatidylcholine + H2O <=> 2-Acyl-sn-glycero-3-phosphocholine + (9Z,12Z,15Z)-Octadecatrienoic acid (R07860, EC 3.1.1.32). Catalysed by phospholipase A1/A2: UMNK88_4634.
* ADP <=> ATP. ATP + NDP <=> ADP + Nucleoside triphosphate (R00331, EC 2.7.4.6). Catalysed by nucleoside-diphosphate kinase: UMNK88_3168.
* L-Glutamate 5-semialdehyde <=> L-Glutamyl 5-phosphate. L-Glutamate 5-semialdehyde + Orthophosphate + NADP+ <=> L-Glutamyl 5-phosphate + NADPH + H+ (R03313, EC 1.2.1.41). Catalysed by glutamate-5-semialdehyde dehydrogenase: proA (UMNK88_277).
* N-Acetyl-L-glutamate 5-semialdehyde <=> N-Acetyl-L-glutamate 5-phosphate. N-Acetyl-L-glutamate 5-semialdehyde + Orthophosphate + NADP+ <=> N-Acetyl-L-glutamate 5-phosphate + NADPH + H+ (R03443, EC 1.2.1.38). Catalysed by N-acetyl-gamma-glutamyl-phosphate reductase: argC (UMNK88_4796).
* L-Ornithine <=> Putrescine. L-Ornithine <=> Putrescine + CO2 (R00670, EC 4.1.1.17). Catalysed by ornithine decarboxylase: UMNK88_3664, speF (UMNK88_729).

Name of this pathway: Biosynthesis of secondary metabolites - Escherichia coli UMNK88 (ETEC, porcine)
KEGG pathway eun01110
